Pathway: Lipoic acid metabolism - Escherichia coli O145:H28 RM13514 (EHEC)
KEGG pathway ecoo00785
Organism: Escherichia coli O145:H28 RM13514 (EHEC) (Prokaryotes > Bacteria > Enterobacteria > Escherichia)
Projected from a reference pathway through KEGG orthologs, so not all of it need apply to this organism.
Class: Metabolism > Metabolism of cofactors and vitamins

[Pyruvate oxidation, pyruvate => acetyl-CoA (module M00307, complete in this genome)]
1. Pyruvate + Thiamin diphosphate => 2-(alpha-Hydroxyethyl)thiamine diphosphate. Pyruvate + Thiamin diphosphate <=> 2-(alpha-Hydroxyethyl)thiamine diphosphate + CO2 (R00014, EC 1.2.4.1). Catalysed by pyruvate dehydrogenase E1 component: aceE (ECRM13514_0116).
2. 2-(alpha-Hydroxyethyl)thiamine diphosphate + Enzyme N6-(lipoyl)lysine <=> [Dihydrolipoyllysine-residue acetyltransferase] S-acetyldihydrolipoyllysine + Thiamin diphosphate (R03270, EC 1.2.4.1). Catalysed by pyruvate dehydrogenase E1 component: aceE.
3. [Dihydrolipoyllysine-residue acetyltransferase] S-acetyldihydrolipoyllysine => Acetyl-CoA + Enzyme N6-(dihydrolipoyl)lysine. Acetyl-CoA + Enzyme N6-(dihydrolipoyl)lysine <=> CoA + [Dihydrolipoyllysine-residue acetyltransferase] S-acetyldihydrolipoyllysine (R02569, EC 2.3.1.12). Catalysed by pyruvate dehydrogenase E2 component (dihydrolipoyllysine-residue acetyltransferase): aceF (ECRM13514_0117).
  Alternative to steps 1-3: Pyruvate => Acetyl-CoA. Pyruvate + CoA + NAD+ <=> Acetyl-CoA + CO2 + NADH + H+ (R00209, EC 1.2.1.104). Catalysed by pyruvate dehydrogenase E1 component: aceE; dihydrolipoyl dehydrogenase: lpdA (ECRM13514_0118); pyruvate dehydrogenase E2 component (dihydrolipoyllysine-residue acetyltransferase): aceF. Alternatively: 2 Reduced ferredoxin + Acetyl-CoA + CO2 + 2 H+ <=> 2 Oxidized ferredoxin + Pyruvate + CoA (R01196, EC 1.2.7.1). Catalysed by pyruvate-ferredoxin/flavodoxin oxidoreductase: ydbK (ECRM13514_2010). Alternatively: Pyruvate + CoA + Oxidized flavodoxin <=> Acetyl-CoA + CO2 + Reduced flavodoxin (R10866, EC 1.2.8.1). Catalysed by pyruvate-ferredoxin/flavodoxin oxidoreductase: ydbK.
4. Enzyme N6-(dihydrolipoyl)lysine <=> Enzyme N6-(lipoyl)lysine. Enzyme N6-(dihydrolipoyl)lysine + NAD+ <=> Enzyme N6-(lipoyl)lysine + NADH + H+ (R07618, EC 1.8.1.4). Catalysed by dihydrolipoyl dehydrogenase: lpdA.

[Lipoic acid biosynthesis, plants and bacteria, octanoyl-ACP => dihydrolipoyl-E2/H (module M00881, complete in this genome)]
1. Octanoyl-[acp] => [Lipoyl-carrier protein E2]-N6-octanoyl-L-lysine. Octanoyl-[acp] + Lipoyl-carrier protein E2 <=> [Lipoyl-carrier protein E2]-N6-octanoyl-L-lysine + Acyl-carrier protein (R12427, EC 2.3.1.181). Catalysed by lipoyl(octanoyl) transferase: lipB (ECRM13514_0653).
2. [Lipoyl-carrier protein E2]-N6-octanoyl-L-lysine => Enzyme N6-(dihydrolipoyl)lysine. [Lipoyl-carrier protein E2]-N6-octanoyl-L-lysine + [Fe-S] cluster scaffold protein carrying a [4Fe-4S]2+ cluster + 2 S-Adenosyl-L-methionine + 2 Reduced [2Fe-2S] ferredoxin + 8 H+ <=> Enzyme N6-(dihydrolipoyl)lysine + [Fe-S] cluster scaffold protein + 2 Hydrogen sulfide + 4 Fe2+ + 2 L-Methionine + 2 5'-Deoxyadenosine + 2 Oxidized [2Fe-2S] ferredoxin (R12423, EC 2.8.1.8). Catalysed by lipoyl synthase: lipA (ECRM13514_0651).
3. From the substrate of step 1: Octanoyl-[acp] => [Glycine cleavage system H]-N6-octanoyl-L-lysine. Octanoyl-[acp] + Glycine cleavage system H <=> [Glycine cleavage system H]-N6-octanoyl-L-lysine + Acyl-carrier protein (R12428, EC 2.3.1.181). Catalysed by lipoyl(octanoyl) transferase: lipB.
4. [Glycine cleavage system H]-N6-octanoyl-L-lysine => Dihydrolipoylprotein. [Glycine cleavage system H]-N6-octanoyl-L-lysine + [Fe-S] cluster scaffold protein carrying a [4Fe-4S]2+ cluster + 2 S-Adenosyl-L-methionine + 2 Reduced [2Fe-2S] ferredoxin + 8 H+ <=> Dihydrolipoylprotein + [Fe-S] cluster scaffold protein + 2 Hydrogen sulfide + 4 Fe2+ + 2 L-Methionine + 2 5'-Deoxyadenosine + 2 Oxidized [2Fe-2S] ferredoxin (R12424, EC 2.8.1.8). Catalysed by lipoyl synthase: lipA.

[Glycine cleavage system (module M00621, complete in this genome)]
1. Glycine + Lipoylprotein <=> [Protein]-S8-aminomethyldihydrolipoyllysine + CO2 (R03425, EC 1.4.4.2). Catalysed by glycine cleavage system P protein (glycine dehydrogenase): gcvP (ECRM13514_3761).
2. [Protein]-S8-aminomethyldihydrolipoyllysine + Tetrahydrofolate <=> Dihydrolipoylprotein + 5,10-Methylenetetrahydrofolate + Ammonia (R04125, EC 2.1.2.10). Catalysed by glycine cleavage system T protein (aminomethyltransferase): gcvT (ECRM13514_3763).
3. Dihydrolipoylprotein <=> Lipoylprotein. Dihydrolipoylprotein + NAD+ <=> Lipoylprotein + NADH + H+ (R03815, EC 1.8.1.4). Catalysed by dihydrolipoyl dehydrogenase: lpdA.
4. From the substrate of step 2: Glycine + Tetrahydrofolate => Ammonia + 5,10-Methylenetetrahydrofolate. Glycine + Tetrahydrofolate + NAD+ <=> 5,10-Methylenetetrahydrofolate + Ammonia + CO2 + NADH + H+ (R01221, EC 1.4.1.27). Catalysed by glycine cleavage system P protein (glycine dehydrogenase): gcvP; dihydrolipoyl dehydrogenase: lpdA; glycine cleavage system T protein (aminomethyltransferase): gcvT; glycine cleavage system H protein: gcvH (ECRM13514_3762).

[Further reactions]
  2-Oxoglutarate + Thiamin diphosphate => 3-Carboxy-1-hydroxypropyl-ThPP. 2-Oxoglutarate + Thiamin diphosphate <=> 3-Carboxy-1-hydroxypropyl-ThPP + CO2 (R00621, EC 1.2.4.2). Catalysed by 2-oxoglutarate dehydrogenase E1 component: sucA (ECRM13514_0739).
  3-Carboxy-1-hydroxypropyl-ThPP + Enzyme N6-(lipoyl)lysine <=> [Dihydrolipoyllysine-residue succinyltransferase] S-succinyldihydrolipoyllysine + Thiamin diphosphate (R03316, EC 1.2.4.2). Catalysed by 2-oxoglutarate dehydrogenase E1 component: sucA.
  [Dihydrolipoyllysine-residue succinyltransferase] S-glutaryldihydrolipoyllysine => Enzyme N6-(dihydrolipoyl)lysine + Glutaryl-CoA. Glutaryl-CoA + Enzyme N6-(dihydrolipoyl)lysine <=> CoA + [Dihydrolipoyllysine-residue succinyltransferase] S-glutaryldihydrolipoyllysine (R02571, EC 2.3.1.61). Catalysed by 2-oxoglutarate dehydrogenase E2 component (dihydrolipoamide succinyltransferase): sucB (ECRM13514_0740).
  [Dihydrolipoyllysine-residue succinyltransferase] S-succinyldihydrolipoyllysine => Succinyl-CoA + Enzyme N6-(dihydrolipoyl)lysine. Succinyl-CoA + Enzyme N6-(dihydrolipoyl)lysine <=> CoA + [Dihydrolipoyllysine-residue succinyltransferase] S-succinyldihydrolipoyllysine (R02570, EC 2.3.1.61). Catalysed by 2-oxoglutarate dehydrogenase E2 component (dihydrolipoamide succinyltransferase): sucB.
  (R)-Lipoate => Lipoyl-AMP. ATP + (R)-Lipoate <=> Diphosphate + Lipoyl-AMP (R07770, EC 6.3.1.20). Catalysed by lipoate---protein ligase: ECRM13514_5681.
  Octanoic acid => [Lipoyl-carrier protein E2]-N6-octanoyl-L-lysine. ATP + Octanoic acid + Lipoyl-carrier protein E2 <=> [Lipoyl-carrier protein E2]-N6-octanoyl-L-lysine + AMP + Diphosphate (R12429, EC 6.3.1.20). Catalysed by lipoate---protein ligase: ECRM13514_5681.
  (R)-Lipoate => Lipoylprotein. ATP + (R)-Lipoate + Glycine cleavage system H <=> Lipoylprotein + AMP + Diphosphate (R12433, EC 6.3.1.20). Catalysed by lipoate---protein ligase: ECRM13514_5681.
  Dihydrolipoate => Dihydrolipoyl-AMP. ATP + Dihydrolipoate <=> Dihydrolipoyl-AMP + Diphosphate (R12434). Catalysed by lipoate---protein ligase: ECRM13514_5681.
  (R)-Lipoate => Enzyme N6-(lipoyl)lysine. ATP + (R)-Lipoate + Lipoyl-carrier protein E2 <=> Enzyme N6-(lipoyl)lysine + AMP + Diphosphate (R12449, EC 6.3.1.20). Catalysed by lipoate---protein ligase: ECRM13514_5681.

[Modules complete in this genome]
  Glycine cleavage system (M00621)
  Pyruvate oxidation, pyruvate => acetyl-CoA (M00307)
  Lipoic acid biosynthesis, plants and bacteria, octanoyl-ACP => dihydrolipoyl-E2/H (M00881)
